A KEGG organism pathway
Organism: Halorubrum sp. BOL3-1 (Prokaryotes > Archaea > Methanobacteriota > Halorubrum)
The steps and any description are KEGG's general ones. This genome's genes are matched to them by orthology.

Reaction sequence 1:
1) Phosphatidylethanolamine => Phosphatidyl-N-methylethanolamine. S-Adenosyl-L-methionine + Phosphatidylethanolamine <=> S-Adenosyl-L-homocysteine + Phosphatidyl-N-methylethanolamine (R02056, EC 2.1.1.17). Catalysed by phosphatidylethanolamine/phosphatidyl-N-methylethanolamine N-methyltransferase: EKH57_13855.
2) Phosphatidyl-N-methylethanolamine => Phosphatidyl-N-dimethylethanolamine. S-Adenosyl-L-methionine + Phosphatidyl-N-methylethanolamine <=> S-Adenosyl-L-homocysteine + Phosphatidyl-N-dimethylethanolamine (R03424, EC 2.1.1.71). Catalysed by phosphatidylethanolamine/phosphatidyl-N-methylethanolamine N-methyltransferase: EKH57_13855.
3) Phosphatidyl-N-dimethylethanolamine => Phosphatidylcholine. S-Adenosyl-L-methionine + Phosphatidyl-N-dimethylethanolamine <=> S-Adenosyl-L-homocysteine + Phosphatidylcholine (R01320, EC 2.1.1.71). Catalysed by phosphatidylethanolamine/phosphatidyl-N-methylethanolamine N-methyltransferase: EKH57_13855.

Further reactions:
* Phosphatidylserine => Phosphatidylethanolamine. Phosphatidylserine <=> Phosphatidylethanolamine + CO2 (R02055, EC 4.1.1.65). Catalysed by phosphatidylserine decarboxylase: EKH57_12310.
* sn-Glycero-3-phosphocholine => sn-Glycerol 3-phosphate + Choline. sn-Glycero-3-phosphocholine + H2O <=> Choline + sn-Glycerol 3-phosphate (R01030, EC 3.1.4.46). Catalysed by glycerophosphoryl diester phosphodiesterase: EKH57_06655.
* Glycerone phosphate => sn-Glycerol 1-phosphate. sn-Glycerol 1-phosphate + NAD+ <=> Glycerone phosphate + NADH + H+ (R05679, EC 1.1.1.261). Catalysed by glycerol-1-phosphate dehydrogenase [NAD(P)+]: EKH57_08080.
* sn-Glycerol 1-phosphate => 3-(O-Geranylgeranyl)-sn-glycerol 1-phosphate. Geranylgeranyl diphosphate + sn-Glycerol 1-phosphate <=> Diphosphate + 3-(O-Geranylgeranyl)-sn-glycerol 1-phosphate (R04158, EC 2.5.1.41). Catalysed by phosphoglycerol geranylgeranyltransferase: EKH57_10395.
* 3-(O-Geranylgeranyl)-sn-glycerol 1-phosphate => 2,3-Bis-(O-geranylgeranyl)-sn-glycerol 1-phosphate. Geranylgeranyl diphosphate + 3-(O-Geranylgeranyl)-sn-glycerol 1-phosphate <=> Diphosphate + 2,3-Bis-(O-geranylgeranyl)-sn-glycerol 1-phosphate (R04520, EC 2.5.1.42). Catalysed by geranylgeranylglycerol-phosphate geranylgeranyltransferase: EKH57_14755.
* 2,3-Bis-(O-geranylgeranyl)-sn-glycerol 1-phosphate => CDP-2,3-bis-(O-geranylgeranyl)-sn-glycerol. CTP + 2,3-Bis-(O-geranylgeranyl)-sn-glycerol 1-phosphate <=> Diphosphate + CDP-2,3-bis-(O-geranylgeranyl)-sn-glycerol (R08966, EC 2.7.7.67). Catalysed by CDP-2,3-bis-(O-geranylgeranyl)-sn-glycerol synthase: EKH57_10365.
* CDP-2,3-bis-(O-geranylgeranyl)-sn-glycerol => 2,3-Bis-(O-geranylgeranyl)-sn-glycero-1-phospho-L-serine. CDP-2,3-bis-(O-geranylgeranyl)-sn-glycerol + L-Serine <=> CMP + 2,3-Bis-(O-geranylgeranyl)-sn-glycero-1-phospho-L-serine (R10255, EC 2.7.8.38). Catalysed by archaetidylserine synthase: EKH57_08310.
* 2,3-Bis-(O-geranylgeranyl)-sn-glycerol 1-phosphate => 2,3-Bis-(O-phytanyl)-sn-glycerol 1-phosphate. 2,3-Bis-(O-phytanyl)-sn-glycerol 1-phosphate + 8 NAD+ <=> 2,3-Bis-(O-geranylgeranyl)-sn-glycerol 1-phosphate + 8 NADH + 8 H+ (R10325, EC 1.3.1.101). Catalysed by digeranylgeranylglycerophospholipid reductase: EKH57_07685.
* 2,3-Bis-(O-geranylgeranyl)-sn-glycerol 1-phosphate => 2,3-Bis-(O-phytanyl)-sn-glycerol 1-phosphate. 2,3-Bis-(O-phytanyl)-sn-glycerol 1-phosphate + 8 NADP+ <=> 2,3-Bis-(O-geranylgeranyl)-sn-glycerol 1-phosphate + 8 NADPH + 8 H+ (R10326, EC 1.3.1.101). Catalysed by digeranylgeranylglycerophospholipid reductase: EKH57_07685.
* 2,3-Bis-(O-geranylgeranyl)-sn-glycerol 1-phosphate => 2,3-Bis-(O-phytanyl)-sn-glycerol 1-phosphate. 2,3-Bis-(O-phytanyl)-sn-glycerol 1-phosphate + Acceptor <=> 2,3-Bis-(O-geranylgeranyl)-sn-glycerol 1-phosphate + Reduced acceptor (R10331, EC 1.3.7.11). Catalysed by digeranylgeranylglycerophospholipid reductase: EKH57_07685.
* Glycerone phosphate => sn-Glycerol 1-phosphate. sn-Glycerol 1-phosphate + NADP+ <=> Glycerone phosphate + NADPH + H+ (R05680, EC 1.1.1.261). Catalysed by glycerol-1-phosphate dehydrogenase [NAD(P)+]: EKH57_08080.
* sn-Glycerol 3-phosphate <=> Glycerone phosphate. sn-Glycerol 3-phosphate + FAD <=> Glycerone phosphate + FADH2 (R00848, EC 1.1.5.3). Catalysed by glycerol-3-phosphate dehydrogenase: EKH57_01950, glpA (EKH57_06250); glycerol-3-phosphate dehydrogenase subunit B: glpB (EKH57_06255); glycerol-3-phosphate dehydrogenase subunit C: EKH57_06260.
* sn-Glycero-3-phosphoethanolamine => Ethanolamine + sn-Glycerol 3-phosphate. sn-Glycero-3-phosphoethanolamine + H2O <=> Ethanolamine + sn-Glycerol 3-phosphate (R01470, EC 3.1.4.46). Catalysed by glycerophosphoryl diester phosphodiesterase: EKH57_06655.
* CDP-diacylglycerol => Phosphatidylglycerophosphate. CDP-diacylglycerol + sn-Glycerol 3-phosphate <=> CMP + Phosphatidylglycerophosphate (R01801, EC 2.7.8.5). Catalysed by CDP-diacylglycerol---glycerol-3-phosphate 3-phosphatidyltransferase: EKH57_03890.

This pathway is Glycerophospholipid metabolism - Halorubrum sp. BOL3-1.
KEGG pathway halb00564
Class: Metabolism > Lipid metabolism

Modules complete in this genome:
* Phosphatidylcholine (PC) biosynthesis, PE => PC (M00091)
